One subsystem of Lactobacillus rhamnosus strain 319_LRHA (Tjmoutinho/Lactobacillus), a genome-scale metabolic model of Lacticaseibacillus rhamnosus: 6 reactions and 4 genes.
The model file names no subsystems; reactions are grouped by the subsystem or pathway that their identifiers have in BiGG, VMH, KEGG or MetaCyc, so a group may be only a fragment of its pathway.

1. D-erythrose 4-phosphate:NAD+ oxidoreductase, EC 1.2.1.72
   H2O + NAD + D-Erythrose4-phosphate => NADH + 2 H+ + 4-Phosphoerythronate  (cytosol)
   Genes: 47715__SBML_DOTiSBML_DOT__peg_._2086

2. ATP:pyridoxal 5'-phosphotransferase, EC 2.7.1.35
   ATP + Pyridoxal <=> ADP + Pyridoxal phosphate + H+  (cytosol)
   Genes: 47715__SBML_DOTiSBML_DOT__peg_._2066 or 47715__SBML_DOTiSBML_DOT__peg_._1027

3. O-Phospho-4-hydroxy-L-threonine phospho-lyase (adding water), EC 4.2.3.1
   H2O + 4-(Phosphonooxy)-threonine => Phosphate + 4-Hydroxy-L-threonine  (cytosol)
   Genes: 47715__SBML_DOTiSBML_DOT__peg_._1026

4. ATP:pyridoxine 5'-phosphotransferase, EC 2.7.1.-, 2.7.1.35
   ATP + Pyridoxol <=> ADP + H+ + Pyridoxine phosphate  (cytosol)
   Genes: 47715__SBML_DOTiSBML_DOT__peg_._2066 or 47715__SBML_DOTiSBML_DOT__peg_._1027

5. ATP:pyridoxal 5'-phosphotransferase, EC 2.7.1.35
   ATP + PM <=> ADP + H+ + Pyridoxamine phosphate  (cytosol)
   Genes: 47715__SBML_DOTiSBML_DOT__peg_._2066 or 47715__SBML_DOTiSBML_DOT__peg_._1027

6. Pyridoxal 5-phosphate synthase
   L-Glutamine + Glyceraldehyde3-phosphate + D-Ribulose5-phosphate => 3 H2O + Phosphate + Pyridoxal phosphate + L-Glutamate + H+  (cytosol)

Genes: 47715__SBML_DOTiSBML_DOT__peg_._2086, 47715__SBML_DOTiSBML_DOT__peg_._2066, 47715__SBML_DOTiSBML_DOT__peg_._1027, 47715__SBML_DOTiSBML_DOT__peg_._1026

Subsystem: Vitamin B6 metabolism